Cardiolipin Biosynthesis CL(18:1(9Z)/18:1(11Z)/22:6(4Z,7Z,10Z,13Z,16Z,19Z)/22:6(4Z,7Z,10Z,13Z,16Z,19Z)) (SMP0094510, PW095531)

Organism: Rattus norvegicus
Category: Metabolic

Summary
Cardiolipin (CL) is an important component of the inner mitochondrial membrane where it constitutes about 20% of the total lipid composition. It is essential for the optimal function of numerous enzymes that are involved in mitochondrial energy metabolism (Wikipedia). Cardiolipin biosynthesis occurs mainly in the mitochondria, but there also exists an alternative synthesis route for CDP-diacylglycerol that takes place in the endoplasmic reticulum. This second route may supplement this pathway. All membrane-localized enzymes are coloured dark green in the image. First, dihydroxyacetone phosphate (or glycerone phosphate) from glycolysis is used by the cytosolic enzyme glycerol-3-phosphate dehydrogenase [NAD(+)] to synthesize sn-glycerol 3-phosphate. Second, the mitochondrial outer membrane enzyme glycerol-3-phosphate acyltransferase esterifies an acyl-group to the sn-1 position of sn-glycerol 3-phosphate to form 1-acyl-sn-glycerol 3-phosphate (lysophosphatidic acid or LPA). Third, the enzyme 1-acyl-sn-glycerol-3-phosphate acyltransferase converts LPA into phosphatidic acid (PA or 1,2-diacyl-sn-glycerol 3-phosphate) by esterifying an acyl-group to the sn-2 position of the glycerol backbone. PA is then transferred to the inner mitochondrial membrane to continue cardiolipin synthesis. Fourth, magnesium-dependent phosphatidate cytidylyltransferase catalyzes the conversion of PA into CDP-diacylglycerol. Fifth, CDP-diacylglycerol--glycerol-3-phosphate 3-phosphatidyltransferase synthesizes phosphatidylglycerophosphate (PGP). Sixth, phosphatidylglycerophosphatase and protein-tyrosine phosphatase dephosphorylates PGP to form phosphatidylglycerol (PG). Last, cardiolipin synthase catalyzes the synthesis of cardiolipin by transferring a phosphatidyl group from a second CDP-diacylglycerol to PG. It requires a divalent metal cation cofactor.

Reactions
1. NADH + Dihydroxyacetone phosphate + Hydrogen Ion => NAD + Glycerol 3-phosphate; catalysed by Glycerol-3-phosphate dehydrogenase [NAD(+)], cytoplasmic (Gpd1l)
2. Oleoyl-CoA + Glycerol 3-phosphate => Coenzyme A + LPA(18:1(9Z)/0:0); catalysed by Glycerol-3-phosphate acyltransferase 2, mitochondrial (Gpat2)
3. LPA(18:1(9Z)/0:0) + cis-Vaccenoyl-CoA => Coenzyme A + PA(18:1(9Z)/18:1(11Z)); catalysed by 1-acylglycerol-3-phosphate O-acyltransferase 1
4. Transport: PA(18:1(9Z)/18:1(11Z)) [Mitochondrial Outer Membrane] => PA(18:1(9Z)/18:1(11Z)) [Mitochondrial Inner Membrane]
5. Cytidine triphosphate + PA(18:1(9Z)/18:1(11Z)) => CDP-DG(18:1(9Z)/18:1(11Z)) + Pyrophosphate; catalysed by Phosphatidate cytidylyltransferase (Cds2); EC 2.7.7.41
6. CDP-DG(18:1(9Z)/18:1(11Z)) + Glycerol 3-phosphate => Cytidine monophosphate + PGP(18:1(9Z)/18:1(11Z)); catalysed by CDP-diacylglycerol--glycerol-3-phosphate 3-phosphatidyltransferase (Pgs1); EC 2.7.8.5
7. Water + PGP(18:1(9Z)/18:1(11Z)) => PG(18:1(9Z)/18:1(11Z)) + Phosphate; catalysed by Phosphatidylglycerophosphatase and protein-tyrosine phosphatase 1 (Ptpmt1)
8. PG(18:1(9Z)/18:1(11Z)) + CDP-DG(22:6(4Z,7Z,10Z,13Z,16Z,19Z)/22:6(4Z,7Z,10Z,13Z,16Z,19Z)) => Cytidine monophosphate + CL(18:1(9Z)/18:1(11Z)/22:6(4Z,7Z,10Z,13Z,16Z,19Z)/22:6(4Z,7Z,10Z,13Z,16Z,19Z)); catalysed by Cardiolipin synthase (CMP-forming) (Crls1)

Linked pathways
Glycolysis via Dihydroxyacetone phosphate

Proteins
Phosphatidate cytidylyltransferase (Cds2, G3V8W2); Phosphatidylglycerophosphatase and protein-tyrosine phosphatase 1 (Ptpmt1, G3V7B6); CDP-diacylglycerol--glycerol-3-phosphate 3-phosphatidyltransferase (Pgs1, D4A5W8); Cardiolipin synthase (CMP-forming) (Crls1, Q5U2V5); Glycerol-3-phosphate dehydrogenase [NAD(+)] (Gpd1l, D3ZAP9); Glycerol-3-phosphate acyltransferase 2, mitochondrial (Gpat2, D3ZI76); 1-acylglycerol-3-phosphate O-acyltransferase 1

Metabolites
CDP-DG(18:1(9Z)/18:1(11Z)); CDP-DG(22:6(4Z,7Z,10Z,13Z,16Z,19Z)/22:6(4Z,7Z,10Z,13Z,16Z,19Z)); CL(18:1(9Z)/18:1(11Z)/22:6(4Z,7Z,10Z,13Z,16Z,19Z)/22:6(4Z,7Z,10Z,13Z,16Z,19Z)); Coenzyme A; Cytidine monophosphate; Cytidine triphosphate; Dihydroxyacetone phosphate; Glycerol 3-phosphate; Hydrogen Ion; LPA(18:1(9Z)/0:0); NAD; NADH; Oleoyl-CoA; PA(18:1(9Z)/18:1(11Z)); PG(18:1(9Z)/18:1(11Z)); PGP(18:1(9Z)/18:1(11Z)); Phosphate; Pyrophosphate; Water; cis-Vaccenoyl-CoA